A KEGG organism pathway
Organism: Paramacrobiotus metropolitanus (Eukaryotes > Animals > other Ecdysozoa > Tardigrades)
Projected from a reference pathway through KEGG orthologs, so not all of it need apply to this organism.
Only part of this genome's gene assignments is listed here. (part 3 of 8)

Reaction sequence 30
3) trans,trans-Farnesyl diphosphate + Isopentenyl diphosphate <=> Geranylgeranyl diphosphate. trans,trans-Farnesyl diphosphate + Isopentenyl diphosphate <=> Diphosphate + Geranylgeranyl diphosphate (R02061, EC 2.5.1.29). Catalysed by geranylgeranyl diphosphate synthase, type III: 129597692.

Reaction sequence 31
1) (Gal)2 (GlcA)1 (Xyl)1 (Ser)1 <=> (Gal)2 (GlcA)1 (GlcNAc)1 (Xyl)1 (Ser)1. UDP-N-acetyl-D-glucosamine + G00157 <=> UDP + G00162 (R05930, EC 2.4.1.223). Catalysed by alpha-1,4-N-acetylglucosaminyltransferase EXTL3: 129596158.
2) (Gal)2 (GlcA)1 (GlcNAc)1 (Xyl)1 (Ser)1 <=> (Gal)2 (GlcA)2 (GlcNAc)1 (Xyl)1 (Ser)1. UDP-D-glucuronate + G00162 <=> UDP + G00163 (R05935, EC 2.4.1.225). Catalysed by glucuronyl/N-acetylglucosaminyl transferase EXT1: 129588086; glucuronyl/N-acetylglucosaminyl transferase EXT2: 129586373.
3) (Gal)2 (GlcA)2 (GlcNAc)1 (Xyl)1 (Ser)1 <=> (Gal)2 (GlcA)2 (GlcNAc)2 (Xyl)1 (Ser)1. UDP-N-acetyl-D-glucosamine + G00163 <=> UDP + G00164 (R05936, EC 2.4.1.224). Catalysed by alpha-1,4-N-acetylglucosaminyltransferase EXTL3: 129596158.

Reaction sequence 32 (genes listed for only part of it)
1) L-Histidine <=> Urocanate. L-Histidine <=> Urocanate + Ammonia (R01168, EC 4.3.1.3). Catalysed by histidine ammonia-lyase: 129601351.
2) Urocanate <=> 4-Imidazolone-5-propanoate. 4-Imidazolone-5-propanoate <=> Urocanate + H2O (R02914, EC 4.2.1.49). Catalysed by urocanate hydratase: 129581000.
3) 4-Imidazolone-5-propanoate <=> N-Formimino-L-glutamate. Reaction R02288.
4) N-Formimino-L-glutamate <=> N-Formyl-L-glutamate. Reaction R02286.
5) N-Formyl-L-glutamate <=> L-Glutamate. Reaction R00525.
  Alternative to steps 4-5: N-Formimino-L-glutamate <=> L-Glutamate. 5-Formiminotetrahydrofolate + L-Glutamate <=> Tetrahydrofolate + N-Formimino-L-glutamate (R02287, EC 2.1.2.5). Catalysed by glutamate formiminotransferase / formiminotetrahydrofolate cyclodeaminase: 129587480.

Reaction sequence 33
1) Triacylglycerol <=> 1,2-Diacyl-sn-glycerol. Triacylglycerol + H2O <=> 1,2-Diacyl-sn-glycerol + Fatty acid (R02250, EC 3.1.1.3). Catalysed by bile salt-stimulated lipase: 129582691; pancreatic triacylglycerol lipase: 129596116; pancreatic lipase-related protein 1: 129590063; patatin-like phospholipase domain-containing protein 2: 129593821.
2) 1,2-Diacyl-sn-glycerol <=> 1-Acylglycerol. 1,2-Diacyl-sn-glycerol + H2O <=> 1-Acylglycerol + Fatty acid (R02687, EC 3.1.1.3). Catalysed by bile salt-stimulated lipase: 129582691; pancreatic triacylglycerol lipase: 129596116; pancreatic lipase-related protein 1: 129590063; patatin-like phospholipase domain-containing protein 2: 129593821.
3) 1-Acylglycerol <=> Glycerol. 1-Acylglycerol + H2O <=> Glycerol + Fatty acid (R01351, EC 3.1.1.23). Catalysed by acylglycerol lipase: 129597115, 129599199; abhydrolase domain-containing protein 16A: 129586156, 129589792.

Reaction sequence 34
1) Propanoyl-CoA <=> (S)-Methylmalonyl-CoA. ATP + Propanoyl-CoA + HCO3- <=> ADP + Orthophosphate + (S)-Methylmalonyl-CoA (R01859, EC 6.4.1.3). Catalysed by propionyl-CoA carboxylase alpha subunit: 129580790; propionyl-CoA carboxylase beta subunit: 129598491.
2) (S)-Methylmalonyl-CoA <=> (R)-Methylmalonyl-CoA. (R)-Methylmalonyl-CoA <=> (S)-Methylmalonyl-CoA (R02765, EC 5.1.99.1). Catalysed by methylmalonyl-CoA/ethylmalonyl-CoA epimerase: 129596162.
3) (R)-Methylmalonyl-CoA <=> Succinyl-CoA (R00833, EC 5.4.99.2). Catalysed by methylmalonyl-CoA mutase: 129588423.

Reaction sequence 35
1) alpha-D-Glucose <=> alpha-D-Glucose 6-phosphate. Reaction R01786 (129587747), as in step 1 of reaction sequence 9.
2) alpha-D-Glucose 6-phosphate <=> D-Glucose 1-phosphate. D-Glucose 1-phosphate <=> alpha-D-Glucose 6-phosphate (R00959, EC 5.4.2.2). Catalysed by phosphoglucomutase: 129589192; phosphoglucomutase / phosphopentomutase: 129586746.
3) D-Glucose 1-phosphate <=> UDP-glucose. UTP + D-Glucose 1-phosphate <=> Diphosphate + UDP-glucose (R00289, EC 2.7.7.9). Catalysed by UTP--glucose-1-phosphate uridylyltransferase: 129585748, 129597095.

Reaction sequence 36 (genes listed for only part of it)
1) D-Glucose 1-phosphate <=> UDP-glucose. Reaction R00289 (129585748, 129597095), as in step 3 of reaction sequence 35.
2) UDP-glucose <=> Amylose. UDP-glucose + Amylose <=> UDP + Amylose (R00292, EC 2.4.1.11). Catalysed by glycogen synthase: 129589262.
3) From the substrate of step 1: D-Glucose 1-phosphate <=> ADP-glucose. Reaction R00948.
4) ADP-glucose <=> Amylose. Reaction R02421.
5) Amylose <=> Starch (R02110, EC 2.4.1.18). Catalysed by 1,4-alpha-glucan branching enzyme: 129591420.

Reaction sequence 37
1) Octanoyl-[acp] <=> [Glycine cleavage system H]-N6-octanoyl-L-lysine. Octanoyl-[acp] + Glycine cleavage system H <=> [Glycine cleavage system H]-N6-octanoyl-L-lysine + Acyl-carrier protein (R12428, EC 2.3.1.181). Catalysed by lipoyl(octanoyl) transferase 2: 129587994.
2) [Glycine cleavage system H]-N6-octanoyl-L-lysine <=> Dihydrolipoylprotein. [Glycine cleavage system H]-N6-octanoyl-L-lysine + [Fe-S] cluster scaffold protein carrying a [4Fe-4S]2+ cluster + 2 S-Adenosyl-L-methionine + 2 Reduced [2Fe-2S] ferredoxin + 8 H+ <=> Dihydrolipoylprotein + [Fe-S] cluster scaffold protein + 2 Hydrogen sulfide + 4 Fe2+ + 2 L-Methionine + 2 5'-Deoxyadenosine + 2 Oxidized [2Fe-2S] ferredoxin (R12424, EC 2.8.1.8). Catalysed by lipoyl synthase: 129585205.
3) Dihydrolipoylprotein <=> Enzyme N6-(dihydrolipoyl)lysine. Dihydrolipoylprotein + Lipoyl-carrier protein E2 <=> Glycine cleavage system H + Enzyme N6-(dihydrolipoyl)lysine (R12432, EC 2.3.1.204). Catalysed by lipoyltransferase 1: 129581168.

Reaction sequence 38 (genes listed for only part of it)
1) L-Ornithine <=> L-Glutamate 5-semialdehyde. L-Ornithine + 2-Oxoglutarate <=> L-Glutamate 5-semialdehyde + L-Glutamate (R00667, EC 2.6.1.13). Catalysed by ornithine--oxo-acid transaminase: 129587203, 129587204.
2) L-Glutamate 5-semialdehyde <=> (S)-1-Pyrroline-5-carboxylate. L-Glutamate 5-semialdehyde <=> (S)-1-Pyrroline-5-carboxylate + H2O (R03314). Non-enzymatic.
3) (S)-1-Pyrroline-5-carboxylate <=> L-Proline. L-Proline + NAD+ <=> (S)-1-Pyrroline-5-carboxylate + NADH + H+ (R01248, EC 1.5.1.2). Catalysed by pyrroline-5-carboxylate reductase: 129586299. Alternatively: L-Proline + NADP+ <=> (S)-1-Pyrroline-5-carboxylate + NADPH + H+ (R01251, EC 1.5.1.2). Catalysed by pyrroline-5-carboxylate reductase: 129586299.
4) L-Proline <=> (S)-1-Pyrroline-5-carboxylate. Reaction R01253.

Reaction sequence 39
1) D-Mannose <=> D-Mannose 6-phosphate. ATP + D-Mannose <=> ADP + D-Mannose 6-phosphate (R01326, EC 2.7.1.1). Catalysed by hexokinase: 129587747.
2) D-Mannose 6-phosphate <=> D-Mannose 1-phosphate (R01818, EC 5.4.2.8). Catalysed by phosphomannomutase: 129581110.
3) D-Mannose 1-phosphate <=> GDP-mannose. GTP + D-Mannose 1-phosphate <=> Diphosphate + GDP-mannose (R00885, EC 2.7.7.13). Catalysed by mannose-1-phosphate guanylyltransferase: 129581639, 129591380.

Reaction sequence 40
1) L-Arginine <=> L-Ornithine. L-Arginine + H2O <=> L-Ornithine + Urea (R00551, EC 3.5.3.1). Catalysed by arginase: 129587596.
2) L-Ornithine <=> Putrescine. L-Ornithine <=> Putrescine + CO2 (R00670, EC 4.1.1.17). Catalysed by ornithine decarboxylase: 129582012, 129582266.

Reaction sequence 41
1) Sphingosine <=> Sphingosine 1-phosphate. Sphingosine + ATP <=> Sphingosine 1-phosphate + ADP (R01926, EC 2.7.1.91). Catalysed by sphingosine kinase: 129591797.
2) Sphingosine 1-phosphate <=> Ethanolamine phosphate. Sphingosine 1-phosphate <=> Ethanolamine phosphate + Hexadecenal (R06516, EC 4.1.2.27). Catalysed by sphinganine-1-phosphate aldolase: 129593804.

Reaction sequence 42 (genes listed for only part of it)
1) Ethanolamine <=> Ethanolamine phosphate. Reaction R01468.
2) Ethanolamine phosphate <=> CDP-ethanolamine. CTP + Ethanolamine phosphate <=> Diphosphate + CDP-ethanolamine (R02038, EC 2.7.7.14). Catalysed by ethanolamine-phosphate cytidylyltransferase: 129600685.
3) CDP-ethanolamine <=> Phosphatidylethanolamine. CDP-ethanolamine + 1,2-Diacyl-sn-glycerol <=> CMP + Phosphatidylethanolamine (R02057, EC 2.7.8.1). Catalysed by choline/ethanolamine phosphotransferase: 129588694.

Reaction sequence 43
1) Starch <=> D-Glucose 1-phosphate. Starch + Orthophosphate <=> Amylose + D-Glucose 1-phosphate (R02111, EC 2.4.1.1). Catalysed by glycogen phosphorylase: 129589191; glycogen debranching enzyme: 129590734.
2) D-Glucose 1-phosphate <=> D-Glucose 6-phosphate (R08639, EC 5.4.2.2). Catalysed by phosphoglucomutase: 129589192.

Reaction sequence 44
1) GDP-mannose <=> GDP-4-dehydro-6-deoxy-D-mannose. GDP-mannose <=> GDP-4-dehydro-6-deoxy-D-mannose + H2O (R00888, EC 4.2.1.47). Catalysed by GDPmannose 4,6-dehydratase: 129602599.
2) GDP-4-dehydro-6-deoxy-D-mannose <=> GDP-L-fucose. GDP-L-fucose + NADP+ <=> GDP-4-dehydro-6-deoxy-D-mannose + NADPH + H+ (R05692, EC 1.1.1.271). Catalysed by GDP-L-fucose synthase: 129586276.

Reaction sequence 45
1) L-Fucose <=> L-Fucose 1-phosphate. ATP + L-Fucose <=> ADP + L-Fucose 1-phosphate (R03161, EC 2.7.1.52). Catalysed by fucokinase: 129589244.
2) L-Fucose 1-phosphate <=> GDP-L-fucose. GTP + L-Fucose 1-phosphate <=> Diphosphate + GDP-L-fucose (R01951, EC 2.7.7.30). Catalysed by fucose-1-phosphate guanylyltransferase: 129594094.

Reaction sequence 46 (genes listed for only part of it)
1) Dolichyl phosphate <=> N-Acetyl-D-glucosaminyldiphosphodolichol. UDP-N-acetyl-alpha-D-glucosamine + Dolichyl phosphate <=> UMP + N-Acetyl-D-glucosaminyldiphosphodolichol (R05969, EC 2.7.8.15). Catalysed by UDP-N-acetylglucosamine--dolichyl-phosphate N-acetylglucosaminephosphotransferase: 129594171.
2) N-Acetyl-D-glucosaminyldiphosphodolichol <=> N,N'-Chitobiosyldiphosphodolichol. UDP-N-acetyl-D-glucosamine + N-Acetyl-D-glucosaminyldiphosphodolichol <=> UDP + N,N'-Chitobiosyldiphosphodolichol (R05970, EC 2.4.1.141). Catalysed by beta-1,4-N-acetylglucosaminyltransferase: 129589092; beta-1,4-N-acetylglucosaminyltransferase: 129581430.
3) N,N'-Chitobiosyldiphosphodolichol <=> (GlcNAc)2 (Man)1 (PP-Dol)1. Reaction R05972.
4) (GlcNAc)2 (Man)1 (PP-Dol)1 <=> (GlcNAc)2 (Man)2 (PP-Dol)1. GDP-D-mannose + G00003 <=> GDP + G00004 (R05973, EC 2.4.1.132). Catalysed by alpha-1,3/alpha-1,6-mannosyltransferase: 129589083.
5) (GlcNAc)2 (Man)2 (PP-Dol)1 <=> (GlcNAc)2 (Man)3 (PP-Dol)1. GDP-D-mannose + G00004 <=> GDP + G00005 (R06238, EC 2.4.1.257). Catalysed by alpha-1,3/alpha-1,6-mannosyltransferase: 129589083.
6) (GlcNAc)2 (Man)3 (PP-Dol)1 <=> (GlcNAc)2 (Man)4 (PP-Dol)1. G00005 + GDP-D-mannose <=> G10526 + GDP (R06127, EC 2.4.1.131). Catalysed by alpha-1,2-mannosyltransferase: 129581792.
7) (GlcNAc)2 (Man)4 (PP-Dol)1 <=> (GlcNAc)2 (Man)5 (PP-Dol)1. G10526 + GDP-D-mannose <=> G00006 + GDP (R06128, EC 2.4.1.131). Catalysed by alpha-1,2-mannosyltransferase: 129581792.
8) (GlcNAc)2 (Man)5 (PP-Dol)1 <=> (GlcNAc)2 (Man)6 (PP-Dol)1. Dolichyl phosphate D-mannose + G00006 <=> Dolichyl phosphate + G10595 (R06258, EC 2.4.1.258). Catalysed by alpha-1,3-mannosyltransferase: 129597096.
9) (GlcNAc)2 (Man)6 (PP-Dol)1 <=> (GlcNAc)2 (Man)7 (PP-Dol)1. Dolichyl phosphate D-mannose + G10595 <=> Dolichyl phosphate + G10596 (R06259, EC 2.4.1.259). Catalysed by alpha-1,2-mannosyltransferase: 129582059.
10) (GlcNAc)2 (Man)7 (PP-Dol)1 <=> (GlcNAc)2 (Man)8 (PP-Dol)1. Dolichyl phosphate D-mannose + G10596 <=> Dolichyl phosphate + G10597 (R06260, EC 2.4.1.260). Catalysed by alpha-1,6-mannosyltransferase: 129584957.
11) (GlcNAc)2 (Man)8 (PP-Dol)1 <=> (GlcNAc)2 (Man)9 (PP-Dol)1. Dolichyl phosphate D-mannose + G10597 <=> Dolichyl phosphate + G00007 (R06261, EC 2.4.1.261). Catalysed by alpha-1,2-mannosyltransferase: 129582059.
12) From the substrate of step 1: Dolichyl phosphate <=> Dolichyl beta-D-glucosyl phosphate. UDP-glucose + Dolichyl phosphate <=> UDP + Dolichyl beta-D-glucosyl phosphate (R01005, EC 2.4.1.117). Catalysed by dolichyl-phosphate beta-glucosyltransferase: 129590280.
13) Dolichyl beta-D-glucosyl phosphate + (GlcNAc)2 (Man)9 (PP-Dol)1 <=> (Glc)1 (GlcNAc)2 (Man)9 (PP-Dol)1. Dolichyl D-glucosyl phosphate + G00007 <=> Dolichyl phosphate + G10598 (R06262, EC 2.4.1.267). Catalysed by alpha-1,3-glucosyltransferase: 129587051.
14) (Glc)1 (GlcNAc)2 (Man)9 (PP-Dol)1 <=> (Glc)2 (GlcNAc)2 (Man)9 (PP-Dol)1. Dolichyl D-glucosyl phosphate + G10598 <=> Dolichyl phosphate + G10599 (R06263, EC 2.4.1.265). Catalysed by alpha-1,3-glucosyltransferase: 129584864.
15) (Glc)2 (GlcNAc)2 (Man)9 (PP-Dol)1 <=> (Glc)3 (GlcNAc)2 (Man)9 (PP-Dol)1. Dolichyl D-glucosyl phosphate + G10599 <=> Dolichyl phosphate + G00008 (R06264, EC 2.4.1.256). Catalysed by alpha-1,2-glucosyltransferase: 129581145.

Reaction sequence 47 (genes listed for only part of it)
1) L-Lysine <=> N6-(L-1,3-Dicarboxypropyl)-L-lysine. N6-(L-1,3-Dicarboxypropyl)-L-lysine + NADP+ + H2O <=> L-Lysine + 2-Oxoglutarate + NADPH + H+ (R00716, EC 1.5.1.8). Catalysed by alpha-aminoadipic semialdehyde synthase: 129588049.
2) N6-(L-1,3-Dicarboxypropyl)-L-lysine <=> L-2-Aminoadipate 6-semialdehyde. N6-(L-1,3-Dicarboxypropyl)-L-lysine + NAD+ + H2O <=> L-Glutamate + L-2-Aminoadipate 6-semialdehyde + NADH + H+ (R02313, EC 1.5.1.9). Catalysed by alpha-aminoadipic semialdehyde synthase: 129588049.
3) L-2-Aminoadipate 6-semialdehyde <=> L-2-Aminoadipate. L-2-Aminoadipate 6-semialdehyde + NAD+ + H2O <=> L-2-Aminoadipate + NADH + H+ (R03102, EC 1.2.1.31). Catalysed by aldehyde dehydrogenase family 7 member A1: 129588910. Alternatively: L-2-Aminoadipate 6-semialdehyde + NADP+ + H2O <=> L-2-Aminoadipate + NADPH + H+ (R03103, EC 1.2.1.31). Catalysed by aldehyde dehydrogenase family 7 member A1: 129588910.
4) L-2-Aminoadipate <=> 2-Oxoadipate. Reaction R01939.
5) 2-Oxoadipate + Enzyme N6-(lipoyl)lysine => [Dihydrolipoyllysine-residue succinyltransferase] S-glutaryldihydrolipoyllysine. 2-Oxoadipate + Enzyme N6-(lipoyl)lysine <=> [Dihydrolipoyllysine-residue succinyltransferase] S-glutaryldihydrolipoyllysine + CO2 (R01940, EC 1.2.4.-). Catalysed by 2-oxoadipate dehydrogenase E1 component: 129597133. Alternatively: 2-Oxoadipate + Thiamin diphosphate <=> 4-Carboxy-1-hydroxybutyryl-ThPP + CO2 (R13166, EC 1.2.4.-). Catalysed by 2-oxoadipate dehydrogenase E1 component: 129597133. Then: 4-Carboxy-1-hydroxybutyryl-ThPP + Enzyme N6-(lipoyl)lysine <=> [Dihydrolipoyllysine-residue succinyltransferase] S-glutaryldihydrolipoyllysine + Thiamin diphosphate (R13167, EC 1.2.4.-). Catalysed by 2-oxoadipate dehydrogenase E1 component: 129597133.
6) [Dihydrolipoyllysine-residue succinyltransferase] S-glutaryldihydrolipoyllysine => Glutaryl-CoA. Glutaryl-CoA + Enzyme N6-(dihydrolipoyl)lysine <=> CoA + [Dihydrolipoyllysine-residue succinyltransferase] S-glutaryldihydrolipoyllysine (R02571, EC 2.3.1.61). Catalysed by 2-oxoglutarate dehydrogenase E2 component (dihydrolipoamide succinyltransferase): 129585124.
  Alternative to steps 5-6: 2-Oxoadipate <=> Glutaryl-CoA. 2-Oxoadipate + CoA + NAD+ <=> Glutaryl-CoA + CO2 + NADH + H+ (R01933, EC 1.2.1.-). Catalysed by dihydrolipoyl dehydrogenase: 129591190; 2-oxoglutarate dehydrogenase E2 component (dihydrolipoamide succinyltransferase): 129585124; 2-oxoadipate dehydrogenase E1 component: 129597133.
7) New starting compound: Enzyme N6-(dihydrolipoyl)lysine <=> Enzyme N6-(lipoyl)lysine. Reaction R07618 (129591190), as in step 6 of reaction sequence 5.
8) From the product of step 6: Glutaryl-CoA <=> Crotonoyl-CoA. Glutaryl-CoA + Electron-transferring flavoprotein <=> Crotonoyl-CoA + Reduced electron-transferring flavoprotein + CO2 (R02488, EC 1.3.8.6). Catalysed by glutaryl-CoA dehydrogenase: 129600158.
9) Crotonoyl-CoA <=> (S)-3-Hydroxybutanoyl-CoA. Reaction R03026 (129599868), as in step 26 of reaction sequence 2.
10) (S)-3-Hydroxybutanoyl-CoA <=> Acetoacetyl-CoA. Reaction R01975 (129596387), as in step 27 of reaction sequence 2.

Reaction sequence 48 (genes listed for only part of it)
1) Dolichyl phosphate D-mannose + [Protein]-L-serine <=> (Man)1 (Ser/Thr)1. Dolichyl phosphate D-mannose + [Protein]-L-serine <=> Dolichyl phosphate + G13027 (R07620, EC 2.4.1.109). Catalysed by dolichyl-phosphate-mannose-protein mannosyltransferase: 129593833, 129599641.
2) (Man)1 (Ser/Thr)1 <=> (GlcNAc)1 (Man)1 (Ser/Thr)1. UDP-N-acetyl-D-glucosamine + G13027 <=> UDP + G13087 (R11407, EC 2.4.1.312). Catalysed by protein O-mannose beta-1,4-N-acetylglucosaminyltransferase: 129602612.
3) (GlcNAc)1 (Man)1 (Ser/Thr)1 <=> O-mannose core M3. Reaction R12292.
4) O-mannose core M3 <=> Phospho-core M3. Reaction R12293.
5) New starting compound: CTP + D-Ribitol 5-phosphate <=> CDP-ribitol. CTP + D-Ribitol 5-phosphate <=> Diphosphate + CDP-ribitol (R02921, EC 2.7.7.40). Catalysed by D-ribitol-5-phosphate cytidylyltransferase: 129594130.
6) CDP-ribitol + Phospho-core M3 <=> (GalNAc)1 (GlcNAc)1 (Man)1 (Rib-ol)1 (P)2 (Ser/Thr)1. Phospho-core M3 + CDP-ribitol <=> G13093 + CMP (R12294, EC 2.7.8.-). Catalysed by fukutin: 129587609.
7) (GalNAc)1 (GlcNAc)1 (Man)1 (Rib-ol)1 (P)2 (Ser/Thr)1 <=> (GalNAc)1 (GlcNAc)1 (Man)1 (Rib-ol)2 (P)3 (Ser/Thr)1. G13093 + CDP-ribitol <=> G13094 + CMP (R12295, EC 2.7.8.-). Catalysed by fukutin-related protein: 129594191.
8) (GalNAc)1 (GlcNAc)1 (Man)1 (Rib-ol)2 (P)3 (Ser/Thr)1 <=> (GalNAc)1 (GlcNAc)1 (Man)1 (Rib-ol)2 (Xyl)1 (P)3 (Ser/Thr)1. UDP-D-xylose + G13094 <=> UDP + G13095 (R12244, EC 2.4.2.61). Catalysed by alpha-dystroglycan beta1,4-xylosyltransferase: 129586870.
9) (GalNAc)1 (GlcNAc)1 (Man)1 (Rib-ol)2 (Xyl)1 (P)3 (Ser/Thr)1 <=> (GalNAc)1 (GlcA)1 (GlcNAc)1 (Man)1 (Rib-ol)2 (Xyl)1 (P)3 (Ser/Thr)1. G13095 + UDP-D-glucuronate <=> G13096 + UDP (R12296, EC 2.4.1.-). Catalysed by beta-1,4-glucuronyltransferase 1: 129582246.
10) (GalNAc)1 (GlcA)1 (GlcNAc)1 (Man)1 (Rib-ol)2 (Xyl)1 (P)3 (Ser/Thr)1 <=> (GalNAc)1 (GlcA)1 (GlcNAc)1 (Man)1 (Rib-ol)2 (Xyl)2 (P)3 (Ser/Thr)1. G13096 + UDP-D-xylose <=> G13097 + UDP (R12297, EC 2.4.2.-). Catalysed by glycosyltransferase-like protein LARGE: 129591956.
11) (GalNAc)1 (GlcA)1 (GlcNAc)1 (Man)1 (Rib-ol)2 (Xyl)2 (P)3 (Ser/Thr)1 <=> (GalNAc)1 (GlcA)2 (GlcNAc)1 (Man)1 (Rib-ol)2 (Xyl)2 (P)3 (Ser/Thr)1. G13097 + UDP-D-glucuronate <=> G13098 + UDP (R12298, EC 2.4.1.-). Catalysed by glycosyltransferase-like protein LARGE: 129591956.

Reaction sequence 49 (genes listed for only part of it)
1) GTP <=> Formamidopyrimidine nucleoside triphosphate. GTP + H2O <=> Formamidopyrimidine nucleoside triphosphate (R00428, EC 3.5.4.16). Catalysed by GTP cyclohydrolase IA: 129582753.
2) Formamidopyrimidine nucleoside triphosphate <=> 2,5-Diaminopyrimidine nucleoside triphosphate. Formamidopyrimidine nucleoside triphosphate + H2O <=> 2,5-Diaminopyrimidine nucleoside triphosphate + Formate (R05046, EC 3.5.4.16). Catalysed by GTP cyclohydrolase IA: 129582753.
3) 2,5-Diaminopyrimidine nucleoside triphosphate <=> 2,5-Diamino-6-(5'-triphosphoryl-3',4'-trihydroxy-2'-oxopentyl)-amino-4-oxopyrimidine (R05048, EC 3.5.4.16). Catalysed by GTP cyclohydrolase IA: 129582753.
4) 2,5-Diamino-6-(5'-triphosphoryl-3',4'-trihydroxy-2'-oxopentyl)-amino-4-oxopyrimidine <=> 7,8-Dihydroneopterin 3'-triphosphate. 7,8-Dihydroneopterin 3'-triphosphate + H2O <=> 2,5-Diamino-6-(5'-triphosphoryl-3',4'-trihydroxy-2'-oxopentyl)-amino-4-oxopyrimidine (R04639, EC 3.5.4.16). Catalysed by GTP cyclohydrolase IA: 129582753.
5) 7,8-Dihydroneopterin 3'-triphosphate <=> Dihydroneopterin phosphate. Reaction R04638.
6) Dihydroneopterin phosphate <=> 7,8-Dihydroneopterin. Reaction R04621.
  Alternative to steps 5-6: 7,8-Dihydroneopterin 3'-triphosphate <=> 7,8-Dihydroneopterin. 7,8-Dihydroneopterin 3'-triphosphate + 3 H2O <=> 7,8-Dihydroneopterin + 3 Orthophosphate (R04620, EC 3.1.3.1). Catalysed by alkaline phosphatase: 129584319, 129586410, 129587644, 129587740, 129594379.
7) 7,8-Dihydroneopterin <=> 6-(Hydroxymethyl)-7,8-dihydropterin. Reaction R03504.
8) 6-(Hydroxymethyl)-7,8-dihydropterin <=> 6-Hydroxymethyl-7,8-dihydropterin diphosphate. Reaction R03503.
9) From the product of step 7: 6-(Hydroxymethyl)-7,8-dihydropterin <=> Dihydropteroate. Reaction R03066.
10) From the product of step 8: 6-Hydroxymethyl-7,8-dihydropterin diphosphate <=> Dihydropteroate. Reaction R03067.
11) Dihydropteroate <=> Dihydrofolate. ATP + Dihydropteroate + L-Glutamate <=> ADP + Orthophosphate + Dihydrofolate (R02237, EC 6.3.2.17). Catalysed by folylpolyglutamate synthase: 129598500.
12) Dihydrofolate <=> Tetrahydrofolate. Tetrahydrofolate + NAD+ <=> Dihydrofolate + NADH + H+ (R00936, EC 1.5.1.3). Catalysed by dihydrofolate reductase: 129594394, 129597036. Alternatively: Tetrahydrofolate + NADP+ <=> Dihydrofolate + NADPH + H+ (R00939, EC 1.5.1.3). Catalysed by dihydrofolate reductase: 129594394, 129597036.

Reaction sequence 50
1) ADP <=> dADP. dADP + Thioredoxin disulfide + H2O <=> Thioredoxin + ADP (R02017, EC 1.17.4.1). Catalysed by ribonucleoside-diphosphate reductase subunit M1: 129584502.
2) dADP <=> dATP. ATP + dADP <=> ADP + dATP (R01137, EC 2.7.4.6). Catalysed by nucleoside-diphosphate kinase: 129587523.
3) New starting compound: GDP <=> dGDP. dGDP + Thioredoxin disulfide + H2O <=> GDP + Thioredoxin (R02019, EC 1.17.4.1). Catalysed by ribonucleoside-diphosphate reductase subunit M1: 129584502.
4) dGDP <=> dGTP. ATP + dGDP <=> ADP + dGTP (R01857, EC 2.7.4.6). Catalysed by nucleoside-diphosphate kinase: 129587523.
5) New starting compound: CDP <=> dCDP. dCDP + Thioredoxin disulfide + H2O <=> Thioredoxin + CDP (R02024, EC 1.17.4.1). Catalysed by ribonucleoside-diphosphate reductase subunit M1: 129584502.
6) dCDP <=> dCTP. ATP + dCDP <=> ADP + dCTP (R02326, EC 2.7.4.6). Catalysed by nucleoside-diphosphate kinase: 129587523.
7) New starting compound: UDP <=> dUDP. dUDP + Thioredoxin disulfide + H2O <=> Thioredoxin + UDP (R02018, EC 1.17.4.1). Catalysed by ribonucleoside-diphosphate reductase subunit M1: 129584502.
8) dUDP <=> dUTP. ATP + dUDP <=> ADP + dUTP (R02331, EC 2.7.4.6). Catalysed by nucleoside-diphosphate kinase: 129587523.

Reaction sequence 51 (genes listed for only part of it)
1) 1-Phosphatidyl-D-myo-inositol <=> (GlcNAc)1 (Ino-P)1. UDP-N-acetyl-D-glucosamine + 1-Phosphatidyl-D-myo-inositol <=> UDP + G00143 (R05916, EC 2.4.1.198). Catalysed by phosphatidylinositol N-acetylglucosaminyltransferase subunit A: 129600267; phosphatidylinositol N-acetylglucosaminyltransferase subunit C: 129582106.
2) (GlcNAc)1 (Ino-P)1 <=> (GlcN)1 (Ino-P)1. G00143 + H2O <=> G00144 + Acetate (R05917, EC 3.5.1.89). Catalysed by N-acetylglucosaminylphosphatidylinositol deacetylase: 129583656.
3) (GlcN)1 (Ino-P)1 <=> (GlcN)1 (Ino(acyl)-P)1. Reaction R05918.
4) (GlcN)1 (Ino(acyl)-P)1 <=> (GlcN)1 (Ino(acyl)-P)1 (Man)1. Dolichyl phosphate D-mannose + G00145 <=> Dolichyl phosphate + G00146 (R05919, EC 2.4.1.-). Catalysed by GPI mannosyltransferase 1 subunit M: 129594163.
5) (GlcN)1 (Ino(acyl)-P)1 (Man)1 <=> (GlcN)1 (Ino(acyl)-P)1 (Man)2. G00146 + Dolichyl phosphate D-mannose <=> G13128 + Dolichyl phosphate (R12350, EC 2.4.1.-). Catalysed by GPI mannosyltransferase 2: 129596575.
6) (GlcN)1 (Ino(acyl)-P)1 (Man)2 <=> (GlcN)1 (Ino(acyl)-P)1 (Man)2 (EtN)1 (P)1. G13128 + Phosphatidylethanolamine <=> G00148 + 1,2-Diacyl-sn-glycerol (R12351, EC 2.7.-.-). Catalysed by GPI ethanolamine phosphate transferase 1: 129587058.
7) (GlcN)1 (Ino(acyl)-P)1 (Man)2 (EtN)1 (P)1 <=> (GlcN)1 (Ino(acyl)-P)1 (Man)3 (EtN)1 (P)1. Reaction R05922.
8) (GlcN)1 (Ino(acyl)-P)1 (Man)3 (EtN)1 (P)1 <=> (GlcN)1 (Ino(acyl)-P)1 (Man)3 (EtN)2 (P)2. Phosphatidylethanolamine + G00149 <=> 1,2-Diacyl-sn-glycerol + G13044 (R08107, EC 2.7.-.-). Catalysed by GPI ethanolamine phosphate transferase 2/3 subunit F: 129598018; GPI ethanolamine phosphate transferase 3 subunit O: 129590740.
9) (GlcN)1 (Ino(acyl)-P)1 (Man)3 (EtN)2 (P)2 <=> (GlcN)1 (Ino(acyl)-P)1 (Man)3 (EtN)3 (P)3. Phosphatidylethanolamine + G13044 <=> 1,2-Diacyl-sn-glycerol + G13152 (R12702, EC 2.7.-.-). Catalysed by GPI ethanolamine phosphate transferase 2/3 subunit F: 129598018; ethanolamine phosphate transferase 2 subunit G: 129595380.

Reaction sequence 52 (genes listed for only part of it)
1) AMP <=> IMP. Reaction R00181.
2) IMP <=> Inosine. IMP + H2O <=> Inosine + Orthophosphate (R01126, EC 3.1.3.5). Catalysed by 5'-nucleotidase: 129599688.
3) From the substrate of step 1: AMP <=> Adenosine. AMP + H2O <=> Adenosine + Orthophosphate (R00183, EC 3.1.3.5). Catalysed by 5'-nucleotidase: 129599688.
4) Adenosine <=> Inosine. Adenosine + H2O <=> Inosine + Ammonia (R01560, EC 3.5.4.4). Catalysed by adenosine deaminase: 129590668, 129590687.
5) Inosine <=> Hypoxanthine. Reaction R01863.
6) Hypoxanthine <=> Xanthine. Hypoxanthine + NAD+ + H2O <=> Xanthine + NADH + H+ (R01768, EC 1.17.1.4). Catalysed by xanthine dehydrogenase/oxidase: 129582465, 129585226, 129585412, 129595649. Alternatively: Hypoxanthine + Oxygen + H2O <=> Xanthine + Hydrogen peroxide (R01769, EC 1.17.3.2). Catalysed by xanthine dehydrogenase/oxidase: 129582465, 129585226, 129585412, 129595649.
7) Xanthine <=> Urate. Xanthine + NAD+ + H2O <=> Urate + NADH + H+ (R02103, EC 1.17.1.4). Catalysed by xanthine dehydrogenase/oxidase: 129582465, 129585226, 129585412, 129595649. Alternatively: Xanthine + H2O + Oxygen <=> Urate + Hydrogen peroxide (R02107, EC 1.17.3.2). Catalysed by xanthine dehydrogenase/oxidase: 129582465, 129585226, 129585412, 129595649.

Reaction sequence 53 (genes listed for only part of it)
1) D-Glucose 1-phosphate <=> UDP-glucose. Reaction R00289 (129585748, 129597095), as in step 3 of reaction sequence 35.
2) UDP-glucose <=> UDP-glucuronate. UDP-glucose + H2O + 2 NAD+ <=> UDP-glucuronate + 2 NADH + 2 H+ (R00286, EC 1.1.1.22). Catalysed by UDPglucose 6-dehydrogenase: 129599495.
3) UDP-glucuronate <=> beta-D-Glucuronoside. Reaction R01383.
4) beta-D-Glucuronoside <=> D-Glucuronate. H2O + beta-D-Glucuronoside <=> D-Glucuronate + Alcohol (R01478, EC 3.2.1.31). Catalysed by beta-glucuronidase: 129584523.
5) D-Glucuronate <=> L-Gulonate. L-Gulonate + NADP+ <=> D-Glucuronate + NADPH + H+ (R01481, EC 1.1.1.2). Catalysed by alcohol dehydrogenase (NADP+): 129584494, 129584749, 129593141.
6) L-Gulonate <=> L-Gulono-1,4-lactone. L-Gulono-1,4-lactone + H2O <=> L-Gulonate (R02933, EC 3.1.1.17). Catalysed by gluconolactonase: 129600247.
7) L-Gulono-1,4-lactone => Ascorbate. L-Gulono-1,4-lactone + Oxygen <=> L-xylo-Hexulonolactone + Hydrogen peroxide (R03184, EC 1.1.3.8). Catalysed by L-gulonolactone oxidase: 129581885. Then: Ascorbate <=> L-xylo-Hexulonolactone (R00647). Non-enzymatic. Alternatively: L-Gulono-1,4-lactone + Oxygen <=> Ascorbate + Hydrogen peroxide (R10053, EC 1.1.3.8). Catalysed by L-gulonolactone oxidase: 129581885.

Reaction sequence 54
1) L-Glutamine <=> Carbamoyl phosphate. 2 ATP + L-Glutamine + HCO3- + H2O <=> 2 ADP + Orthophosphate + L-Glutamate + Carbamoyl phosphate (R00575, EC 6.3.5.5). Catalysed by carbamoyl-phosphate synthase / aspartate carbamoyltransferase / dihydroorotase: 129580598, 129589145.
2) Carbamoyl phosphate <=> N-Carbamoyl-L-aspartate. Carbamoyl phosphate + L-Aspartate <=> Orthophosphate + N-Carbamoyl-L-aspartate (R01397, EC 2.1.3.2). Catalysed by carbamoyl-phosphate synthase / aspartate carbamoyltransferase / dihydroorotase: 129580598, 129589145.
3) N-Carbamoyl-L-aspartate <=> (S)-Dihydroorotate. (S)-Dihydroorotate + H2O <=> N-Carbamoyl-L-aspartate (R01993, EC 3.5.2.3). Catalysed by carbamoyl-phosphate synthase / aspartate carbamoyltransferase / dihydroorotase: 129580598, 129589145.
4) (S)-Dihydroorotate <=> Orotate. (S)-Dihydroorotate + Quinone <=> Orotate + Hydroquinone (R01868, EC 1.3.5.2). Catalysed by dihydroorotate dehydrogenase: 129592058.
5) Orotate + 5-Phospho-alpha-D-ribose 1-diphosphate <=> Orotidine 5'-phosphate. Orotidine 5'-phosphate + Diphosphate <=> Orotate + 5-Phospho-alpha-D-ribose 1-diphosphate (R01870, EC 2.4.2.10). Catalysed by uridine monophosphate synthetase: 129584965.
6) Orotidine 5'-phosphate <=> UMP. Orotidine 5'-phosphate <=> UMP + CO2 (R00965, EC 4.1.1.23). Catalysed by uridine monophosphate synthetase: 129584965.

Reaction sequence 55 (genes listed for only part of it)
1) L-Glutamate <=> L-Glutamyl-tRNA(Glu). tRNA(Glu) + L-Glutamate + ATP <=> L-Glutamyl-tRNA(Glu) + Diphosphate + AMP (R05578, EC 6.1.1.17). Catalysed by glutamyl-tRNA synthetase: 129585933; bifunctional glutamyl/prolyl-tRNA synthetase: 129602688.
2) L-Glutamyl-tRNA(Glu) <=> (S)-4-Amino-5-oxopentanoate. Reaction R04109.
3) (S)-4-Amino-5-oxopentanoate <=> 5-Aminolevulinate. Reaction R02272.
4) 5-Aminolevulinate <=> Porphobilinogen. 2 5-Aminolevulinate <=> Porphobilinogen + 2 H2O (R00036, EC 4.2.1.24). Catalysed by porphobilinogen synthase: 129586334.
5) Porphobilinogen <=> Hydroxymethylbilane. 4 Porphobilinogen + H2O <=> Hydroxymethylbilane + 4 Ammonia (R00084, EC 2.5.1.61). Catalysed by hydroxymethylbilane synthase: 129592213.
6) Hydroxymethylbilane <=> Uroporphyrinogen III. Reaction R03165.
7) Uroporphyrinogen III <=> Coproporphyrinogen III. Uroporphyrinogen III <=> Coproporphyrinogen III + 4 CO2 (R03197, EC 4.1.1.37). Catalysed by uroporphyrinogen decarboxylase: 129593554.
8) Coproporphyrinogen III <=> Protoporphyrinogen IX. Reaction R03220 or R06895.
9) Protoporphyrinogen IX <=> Protoporphyrin. Protoporphyrinogen IX + 3 Oxygen <=> Protoporphyrin + 3 Hydrogen peroxide (R03222, EC 1.3.3.4). Catalysed by protoporphyrinogen/coproporphyrinogen III oxidase: 129598231.
10) Protoporphyrin <=> Heme. Protoporphyrin + Fe2+ <=> Heme + 2 H+ (R00310, EC 4.98.1.1). Catalysed by protoporphyrin/coproporphyrin ferrochelatase: 129591706.

Reaction sequence 56
1) Propanoyl-CoA <=> Propenoyl-CoA. Electron-transferring flavoprotein + Propanoyl-CoA <=> Reduced electron-transferring flavoprotein + Propenoyl-CoA (R04432, EC 1.3.8.1). Catalysed by butyryl-CoA dehydrogenase: 129593245.
2) Propenoyl-CoA <=> 3-Hydroxypropionyl-CoA. 3-Hydroxypropionyl-CoA <=> Propenoyl-CoA + H2O (R03045, EC 4.2.1.17). Catalysed by enoyl-CoA hydratase / long-chain 3-hydroxyacyl-CoA dehydrogenase: 129599868.

The pathway described above: Metabolic pathways - Paramacrobiotus metropolitanus
KEGG pathway pmeo01100
